Escherichia coli str. K-12 substr. MG1655 merged with RP_model_1_1 (brsynth/rptools): seed:pyrimidine conversions/CMP to Uracil
Organism: Escherichia coli K-12
37 reactions and 31 genes.
The model file names no subsystems; reactions are grouped by the subsystem or pathway that their identifiers have in BiGG, VMH, KEGG or MetaCyc, so a group may be only a fragment of its pathway.

reaction | equation | compartment | EC | gene rule | PMID
R16AA0DCC | dCTP + ADP ⇌ ATP + dCDP | cytoplasm | 2.7.4.6 | KAD_ECOLI or NDK_ECOLI | -
RBCD1B1DF | dCMP + ATP ⇌ dCDP + ADP | cytoplasm | 2.7.4.13, 2.7.4.14, 2.7.4.25 | KCY_ECOLI | -
R1CA49BF6 | dTDP + ADP ⇌ dTMP + ATP | cytoplasm | 2.7.4.12, 2.7.4.13, 2.7.4.9 | KTHY_ECOLI | -
R717DC0DD | H2O + dTMP → thymidine + phosphate | cytoplasm | 3.1.3.35, 3.1.3.5, 3.1.3.89 | 5DNU_ECOLI or SURE_ECOLI or YJJG_ECOLI | -
R3FBBF52 | ATP + thymidine → H(+) + dTMP + ADP | cytoplasm | 2.7.1.145, 2.7.1.21 | KITH_ECOLI | -
RFC97B382 | 2-deoxy-D-ribose 1-phosphate + thymine ⇌ thymidine + phosphate | cytoplasm | 2.4.2.2, 2.4.2.3, 2.4.2.4 | TYPH_ECOLI | -
R27F05BF6 | H2O + dCTP → H(+) + diphosphate + dCMP | cytoplasm | 3.6.1.12, 3.6.1.65, 3.6.1.9 | MAZG_ECOLI or NUDG_ECOLI or NUDI_ECOLI | -
RA49CA54F | H2O + dCMP → 2'-deoxycytidine + phosphate | cytoplasm | 3.1.3.5, 3.1.3.89 | 5DNU_ECOLI or SURE_ECOLI | -
RDAE77DD2 | H(+) + H2O + 2'-deoxycytidine → NH4(+) + 2'-deoxyuridine | cytoplasm | 3.5.4.5 | CDD_ECOLI | -
R13E232DF | 2-deoxy-D-ribose 1-phosphate + uracil ⇌ 2'-deoxyuridine + phosphate | cytoplasm | 2.4.2.1, 2.4.2.2, 2.4.2.23, 2.4.2.3, 2.4.2.4 | DEOD_ECOLI or TYPH_ECOLI | -
RA1A091DF | ATP + 2'-deoxyuridine → H(+) + dUMP + ADP | cytoplasm | 2.7.1.145, 2.7.1.21 | KITH_ECOLI | -
R5A65F96F | dUMP + ATP ⇌ dUDP + ADP | cytoplasm | 2.7.4.13, 2.7.4.4, 2.7.4.9 | PYRH_ECOLI | -
R887C9CD5 | ATP + dUDP ⇌ dUTP + ADP | cytoplasm | 2.7.4.6 | KAD_ECOLI or NDK_ECOLI | -
R28BF4A7E | UDP + ADP ⇌ ATP + UMP | cytoplasm | 2.7.4.14, 2.7.4.22, 2.7.4.4 | KCY_ECOLI or PYRH_ECOLI | -
RAA59B1A1 | H2O + UMP → uridine + phosphate | cytoplasm | 3.1.3.5 | SURE_ECOLI or YJJG_ECOLI | -
R3F42BDA9 | uridine + GTP → H(+) + GDP + UMP | cytoplasm | 2.7.1.48 | URK_ECOLI | -
REE8C2F97 | H2O + uridine → uracil + D-ribose | cytoplasm | 3.2.2.3 | RIHA_ECOLI or RIHB_ECOLI or RIHC_ECOLI | -
RE96CC037 | uracil + 5-phospho-alpha-D-ribose 1-diphosphate → diphosphate + UMP | cytoplasm | 2.4.2.9 | UPP_ECOLI | -
RFB2F9386 | uracil + alpha-D-ribose 1-phosphate ⇌ uridine + phosphate | cytoplasm | 2.4.2.2, 2.4.2.3 | UDP_ECOLI | -
R40C94460 | H2O + UMP → uridine + phosphate | periplasmic space | 3.1.3.5 | APHA_ECOLI or USHA_ECOLI | -
R499438FB | UTP + H2O + ATP + L-glutamine → 2 H(+) + CTP + ADP + L-glutamate + phosphate | cytoplasm | 6.3.4.2 | PYRG_ECOLI | -
R3B0400F0 | CDP + ATP ⇌ CTP + ADP | cytoplasm | 2.7.4.6 | KAD_ECOLI or NDK_ECOLI | -
RB48251FC | H2O + CTP → H(+) + CDP + phosphate | cytoplasm | 3.6.1.15, 3.6.1.5 | RSGA_ECOLI | -
R7C854D89 | H2O + dTMP → thymidine + phosphate | periplasmic space | 3.1.3.35, 3.1.3.5, 3.1.3.89 | APHA_ECOLI or USHA_ECOLI | -
R92238BAC | H2O + 2',3'-cyclic CMP → H(+) + 3'-CMP | periplasmic space | 3.1.4.16 | CPDB_ECOLI | -
R2DEA73AC | H2O + 3'-CMP → cytidine + phosphate | periplasmic space | 3.1.3.6 | CPDB_ECOLI | -
RC8AE5CC9 | H(+) + H2O + dCTP → NH4(+) + dUTP | cytoplasm | 3.5.4.13 | DCD_ECOLI | -
RD4FECEA7 | thioredoxin disulfide + NADPH → NADP(+) + thioredoxin | cytoplasm | 1.6.4.5, 1.8.1.9 | (THIO2_ECOLI and TRXB_ECOLI) or (THIO_ECOLI and TRXB_ECOLI) | -
RD9B8313F | UTP + ADP ⇌ UDP + ATP | cytoplasm | 2.7.4.6 | KAD_ECOLI or NDK_ECOLI | -
RE4782928 | H2O + CMP → cytidine + phosphate | periplasmic space | 3.1.3.5, 3.1.3.91 | APHA_ECOLI or USHA_ECOLI | -
RE5A4E7E2 | H2O + dCMP → 2'-deoxycytidine + phosphate | periplasmic space | 3.1.3.5, 3.1.3.89 | APHA_ECOLI or USHA_ECOLI | -
RE6030202 | H2O + CMP → cytidine + phosphate | cytoplasm | 3.1.3.5, 3.1.3.91 | SURE_ECOLI | -
R9D786FE4 | H2O + cytidine → D-ribose + cytosine | cytoplasm | 3.2.2.3, 3.2.2.8 | RIHA_ECOLI or RIHB_ECOLI or RIHC_ECOLI | -
R4CA6511B | H(+) + H2O + cytosine → NH4(+) + uracil | cytoplasm | 3.5.4.1 | CODA_ECOLI | -
RFD334FED | H(+) + H2O + cytidine → NH4(+) + uridine | cytoplasm | 3.5.4.5 | CDD_ECOLI | -
RFADAB945 | H2O + 2',3'-cyclic UMP → H(+) + 3'-UMP | periplasmic space | 3.1.4.16 | CPDB_ECOLI | -
RDD3892A5 | H2O + 3'-UMP → uridine + phosphate | periplasmic space | 3.1.3.6 | CPDB_ECOLI | -